# De Novo Triacylglycerol Biosynthesis TG(22:0/18:4(6Z,9Z,12Z,15Z)/20:4(8Z,11Z,14Z,17Z)) (SMP0019980, PW020855)

Organism: Homo sapiens
Category: Metabolic

## Summary
A triglyceride (TG, triacylglycerol, TAG, or triacylglyceride) is an ester derived from glycerol and three fatty acids. Triglycerides are the main constituents of body fat in humans and other animals, as well as vegetable fat. They are also present in the blood to enable the bidirectional transference of adipose fat and blood glucose from the liver, and are a major component of human skin oils. (Wikipedia) De novo biosynthesis of triglycerides is also known as the phosphatidic acid pathway, and it is mainly associated with the liver and adipose tissue. All membrane-localized enzymes are coloured dark green in the image. First, dihydroxyacetone phosphate (or glycerone phosphate) from glycolysis is used by the cytosolic enzyme glycerol-3-phosphate dehydrogenase [NAD(+)] to synthesize sn-glycerol 3-phosphate. Second, the mitochondrial outer membrane enzyme glycerol-3-phosphate acyltransferase esterifies an acyl-group to the sn-1 position of sn-glycerol 3-phosphate to form 1-acyl-sn-glycerol 3-phosphate (lysophosphatidic acid or LPA). The next three steps are localized to the endoplasmic reticulum membrane. The enzyme 1-acyl-sn-glycerol-3-phosphate acyltransferase converts LPA into phosphatidic acid (1,2-diacyl-sn-glycerol 3-phosphate) by esterifying an acyl-group to the sn-2 position of the glycerol backbone. Next, magnesium-dependent phosphatidate phosphatase catalyzes the conversion of phosphatidic acid into diacylglycerol. Last, the enzyme diacylglycerol O-acyltransferase synthesizes triacylglycerol from diacylglycerol and a fatty acyl-CoA.

## Steps
1. NADH + Dihydroxyacetone phosphate + Hydrogen Ion => NAD + Glycerol 3-phosphate; catalysed by Glycerol-3-phosphate dehydrogenase [NAD(+)], cytoplasmic (GPD1)
2. Docosanoyl-CoA + Glycerol 3-phosphate => Coenzyme A + LPA(22:0/0:0); catalysed by Glycerol-3-phosphate acyltransferase 1, mitochondrial (GPAM)
3. LPA(22:0/0:0) + Stearidonoyl-CoA => Coenzyme A + PA(22:0/18:4(6Z,9Z,12Z,15Z)); catalysed by 1-acyl-sn-glycerol-3-phosphate acyltransferase alpha (AGPAT1)
4. PA(22:0/18:4(6Z,9Z,12Z,15Z)) + Water => DG(22:0/18:4(6Z,9Z,12Z,15Z)/0:0) + Phosphate; catalysed by Phosphatidate phosphatase LPIN1 (LPIN1)
5. DG(22:0/18:4(6Z,9Z,12Z,15Z)/0:0) + Eicosatetraenoyl-CoA => Coenzyme A + TG(22:0/18:4(6Z,9Z,12Z,15Z)/20:4(8Z,11Z,14Z,17Z)); catalysed by Diacylglycerol O-acyltransferase 1 (DGAT1)

## Linked pathways
Glycolysis via Dihydroxyacetone phosphate

## Proteins
Glycerol-3-phosphate acyltransferase 1, mitochondrial (GPAM, Q9HCL2); Glycerol-3-phosphate dehydrogenase [NAD(+)], cytoplasmic (GPD1, P21695); 1-acyl-sn-glycerol-3-phosphate acyltransferase alpha (AGPAT1, Q99943); Diacylglycerol O-acyltransferase 1 (DGAT1, O75907); Phosphatidate phosphatase LPIN1 (LPIN1, Q14693)

## Metabolites
Coenzyme A; DG(22:0/18:4(6Z,9Z,12Z,15Z)/0:0); Dihydroxyacetone phosphate; Docosanoyl-CoA; Eicosatetraenoyl-CoA; Glycerol 3-phosphate; Hydrogen Ion; LPA(22:0/0:0); NAD; NADH; PA(22:0/18:4(6Z,9Z,12Z,15Z)); Phosphate; Stearidonoyl-CoA; TG(22:0/18:4(6Z,9Z,12Z,15Z)/20:4(8Z,11Z,14Z,17Z)); Water

## References
PMID 18238778, PMID 21873652, PMID 16214399, PMID 8944226, PMID 24549054, PMID 7772607, PMID 14702039, PMID 17974005